L-histidine biosynthesis in an organism or community that the file does not name
Subsystem of EL (cumbof/muODE), a genome-scale metabolic model of an organism or community that the file does not name. It holds 11 reactions and 10 genes.

1. 1-(5-phospho-D-ribosyl)-ATP:diphosphate phospho-alpha-D-ribosyl-transferase, EC 2.4.2.17
   ATP + PRPP -> H+ + PPi + Phosphoribosyl-ATP  (cytosol)
   Genes: CP001726_1_1077

2. Phosphoribosyl-ATP pyrophosphohydrolase, EC 3.6.1.31
   H2O + Phosphoribosyl-ATP -> 2 H+ + PPi + Phosphoribosyl-AMP  (cytosol)

3. 1-(5-phospho-D-ribosyl)-AMP 1,6-hydrolase, EC 3.5.4.19
   H2O + Phosphoribosyl-AMP <-> phosphoribosylformiminoaicar-phosphate  (cytosol)

4. N-(5'-Phospho-D-ribosylformimino)-5-amino-1- (5''-phospho-D-ribosyl)-4-imidazolecarboxamide ketol-isomerase, EC 5.3.1.16
   H+ + phosphoribosylformiminoaicar-phosphate <-> phosphoribulosylformimino-AICAR-phosphate  (cytosol)
   Genes: CP001726_1_1082 or CP001726_1_2824 or CP001726_1_2874

5. Imidazole-glycerol-3-phosphate synthase, EC 4.3.2.10
   2 H+ + L-Glutamate + D-erythro-imidazol-glycerol-phosphate + AICAR <-> L-Glutamine + phosphoribulosylformimino-AICAR-phosphate  (cytosol)
   Genes: CP001726_1_1083

6. L-Histidinol-phosphate phosphohydrolase, EC 3.1.3.15
   H2O + L-histidinol-phosphate -> Phosphate + L-Histidinol  (cytosol)
   Genes: CP001726_1_1346 or CP001726_1_145

7. L-Histidinol:NAD+ oxidoreductase, EC 1.1.1.23
   H2O + 2 NAD + L-Histidinol -> 3 H+ + 2 NADH + L-Histidine  (cytosol)
   Genes: CP001726_1_1078

8. L-Histidinol:NAD+ oxidoreductase, EC 1.1.1.23
   NAD + L-Histidinol <-> H+ + NADH + L-Histidinal  (cytosol)
   Genes: CP001726_1_1078

9. L-Histidinal:NAD+ oxidoreductase, EC 1.1.1.23
   H2O + NAD + L-Histidinal -> 2 H+ + NADH + L-Histidine  (cytosol)
   Genes: CP001726_1_1078

10. 5-Amino-2-oxopentanoate:2-oxoglutarate aminotransferase, EC 2.6.1.9
   2-Oxoglutarate + L-histidinol-phosphate <-> L-Glutamate + imidazole acetol-phosphate  (cytosol)
   Genes: CP001726_1_1079

11. D-erythro-1-(Imidazol-4-yl)glycerol 3-phosphate hydro-lyase, EC 4.2.1.19
   D-erythro-imidazol-glycerol-phosphate -> H2O + imidazole acetol-phosphate  (cytosol)
   Genes: CP001726_1_1080